UBIQUINONE AND OTHER TERPENOID-QUINONE SYNTHESIS in an organism or community that the file does not name
Subsystem of reduced_model_ZeLa_P6_Bio144 (LewisLabUCSD/iCHO3K), a genome-scale metabolic model of an organism or community that the file does not name. It holds 20 reactions and 7 genes.

1. Sulfide:quinone oxidoreductase, mitochondrial
   2 proton + ubiquinone-10 + reduced glutathione + hydrosulfide -> ubiquinol-10 + s-sulfanylglutathione  (mitochondrion)
   Genes: Sqor

2. Sulfide:quinone oxidoreductase, mitochondrial
   ubiquinone-10 + hydrosulfide + hydrogen cyanide -> ubiquinol-10 + thiocyanate  (mitochondrion)
   Genes: Sqor

3. 3,4 Hydroxyphenyl lactate formation, EC 1.1.1.222, 1.1.1.237
   proton + nicotinamide adenine dinucleotide - reduced + 3-(4-hydroxyphenyl)pyruvate -> nicotinamide adenine dinucleotide + 3 4 hydroxyphenyl lactate c9h9o4  (mitochondrion)
   Genes: Mdh2

4. 4-hydroxycinnamate formation, EC 4.2.1.-
   3 4 hydroxyphenyl lactate c9h9o4 -> h2o + 4-Coumarate  (mitochondrion)

5. p-coumaroyl-CoA formation, EC 6.2.1.12
   coenzyme a + atp c10h12n5o13p3 + 4-Coumarate -> amp c10h12n5o7p + diphosphate + p coumaroyl coa c30h38n7o18p3s1  (mitochondrion)

6. 4-hydroxybenzoyl-CoA formation
   h2o + coenzyme a + nicotinamide adenine dinucleotide + p coumaroyl coa c30h38n7o18p3s1 -> acetyl-coa + proton + nicotinamide adenine dinucleotide - reduced + 4 hydroxybenoyl coa c28h36n7o18p3s  (mitochondrion)

7. 4-hydroxybenzoate formation, EC 3.1.2.23
   h2o + 4 hydroxybenoyl coa c28h36n7o18p3s -> coenzyme a + proton + 4-hydroxybenzoate  (mitochondrion)

8. Hydroxybenzoate Decaprenyltransferase, EC 2.5.1.39
   all trans decaprenyl diphosphate + 4-hydroxybenzoate -> diphosphate + 3-decaprenyl-4-hydroxybenzoate  (mitochondrion)
   Genes: Coq2

9. Hydroxylation of 3-Decaprenyl-4-hydroxybenzoate (NADH)
   proton + nicotinamide adenine dinucleotide - reduced + o2 + 3-decaprenyl-4-hydroxybenzoate -> h2o + nicotinamide adenine dinucleotide + 3-decaprenyl-4,5-dihdydroxybenzoate  (mitochondrion)
   Genes: Coq6

10. dihydroxydecaprenylbenzoate methyltransferase
   s-adenosyl-l-methionine + 3-decaprenyl-4,5-dihdydroxybenzoate -> proton + s-adenosyl-l-homocysteine + 3-decaprenyl-4-hydroxy-5-methoxybenzoate  (mitochondrion)
   Genes: Coq3

11. 3-Decaprenyl-4-hydroxy-5-methoxybenzoate decarboxylation, EC 4.1.1
   proton + 3-decaprenyl-4-hydroxy-5-methoxybenzoate -> co2 + 2-decaprenyl-6-methoxyphenol  (mitochondrion)

12. Ubiquinone biosynthesis monooxgenase COQ6
   o2 + 2-decaprenyl-6-methoxyphenol -> h2o + 2-decaprenyl-6-methoxy-1,4-benzoquinone  (mitochondrion)
   Genes: Coq6

13. Ubiquinone biosynthesis methyltransferase COQ5
   s-adenosyl-l-methionine + 2-decaprenyl-6-methoxy-1,4-benzoquinone -> proton + s-adenosyl-l-homocysteine + 2-decaprenyl-3-methyl-6-methoxy-1,4-benzoquinone  (mitochondrion)
   Genes: Coq5

14. Ubiquinone biosynthesis COQ7
   proton + o2 + nicotinamide adenine dinucleotide phosphate - reduced + 2-decaprenyl-3-methyl-6-methoxy-1,4-benzoquinone -> h2o + nicotinamide adenine dinucleotide phosphate + 2-decaprenyl-3-methyl-5-hydroxy-6-methoxy-1,4-benzoquinone  (mitochondrion)
   Genes: Coq7

15. methyltransferase COQ3
   s-adenosyl-l-methionine + 2-decaprenyl-3-methyl-5-hydroxy-6-methoxy-1,4-benzoquinone -> proton + ubiquinone-10 + s-adenosyl-l-homocysteine  (mitochondrion)
   Genes: Coq3

16. HMR 6907
   3 proton + o2 + nicotinamide adenine dinucleotide phosphate - reduced + 2-decaprenyl-6-methoxyphenol -> h2o + nicotinamide adenine dinucleotide phosphate + 2-methoxy-6-all trans-decaprenyl-2-methoxy-1,4-benzoquinol  (mitochondrion)
   Genes: Coq6

17. 2-Methoxy-6-Polyprenyl-1, 4-Benzoquinol Methylase
   s-adenosyl-l-methionine + 2-methoxy-6-all trans-decaprenyl-2-methoxy-1,4-benzoquinol -> proton + s-adenosyl-l-homocysteine + 6-methoxy-3-methyl-2-all-trans-decaprenyl-1,4-benzoquinol  (mitochondrion)
   Genes: Coq5

18. HMR 6909
   proton + o2 + nicotinamide adenine dinucleotide phosphate - reduced + 6-methoxy-3-methyl-2-all-trans-decaprenyl-1,4-benzoquinol -> h2o + nicotinamide adenine dinucleotide phosphate + 3-demethylubiquinol-10  (mitochondrion)
   Genes: Coq7

19. 3-Demethylubiquinol 3-O-Methyltransferase
   s-adenosyl-l-methionine + 3-demethylubiquinol-10 -> 3 proton + ubiquinol-10 + s-adenosyl-l-homocysteine  (mitochondrion)
   Genes: Coq3

20. Hydroxylation of 3-Decaprenyl-4-hydroxybenzoate (NADPH)
   proton + o2 + nicotinamide adenine dinucleotide phosphate - reduced + 3-decaprenyl-4-hydroxybenzoate -> h2o + nicotinamide adenine dinucleotide phosphate + 3-decaprenyl-4,5-dihdydroxybenzoate  (mitochondrion)
   Genes: Coq6

Genes: Sqor, Mdh2, Coq6, Coq3, Coq5, Coq7, Coq2